KBase model GCF_001458475.1: Purine metabolism
Organism: Kingella kingae
49 reactions and 30 genes.
The model file names no subsystems; reactions are grouped by the subsystem or pathway that their identifiers have in BiGG, VMH, KEGG or MetaCyc, so a group may be only a fragment of its pathway.

1. guanosine-3',5'-bis(diphosphate) 3'-diphosphohydrolase, EC 3.1.7.2
   H2O + Guanosine 3',5'-bis(diphosphate) → PPi + GDP  (cytosol)
   Genes: KKKWG1_RS05785

2. ATP:AMP phosphotransferase, EC 2.7.4.3
   ATP + AMP + H+ ⇌ 2 ADP  (cytosol)
   Genes: KKKWG1_RS08925

3. 1-(5-Phospho-D-ribosyl)-5-amino-4-imidazolecarboxylate carboxy-lyase, EC 4.1.1.21
   H+ + 5'-Phosphoribosyl-4-carboxy-5-aminoimidazole → CO2 + AIR  (cytosol)
   Genes: (KKKWG1_RS07785 and KKKWG1_RS02625) or KKKWG1_RS02625 or KKKWG1_RS07785

4. 2-(Formamido)-N1-(5-phosphoribosyl)acetamidine cyclo-ligase (ADP-forming), EC 6.3.3.1
   ATP + 5'-Phosphoribosylformylglycinamidine ⇌ ADP + Phosphate + H+ + AIR  (cytosol)
   Genes: KKKWG1_RS05220

5. 2'-Deoxyguanosine 5'-monophosphate phosphohydrolase, EC 3.1.3.5
   H2O + dGMP → Phosphate + Deoxyguanosine  (cytosol)
   Genes: KKKWG1_RS09110

6. dGTP triphosphohydrolase, EC 3.1.5.1
   H2O + dGTP ⇌ Deoxyguanosine + Triphosphate  (cytosol)
   Genes: KKKWG1_RS00735

7. Deoxyguanosine:orthophosphate ribosyltransferase, EC 2.4.2.1, 2.4.2.4
   Phosphate + Deoxyguanosine ⇌ Guanine + deoxyribose-1-phosphate  (cytosol)
   Genes: KKKWG1_RS05695

8. guanosine:phosphate alpha-D-ribosyltransferase, EC 2.4.2.1, 2.4.2.15
   Phosphate + Guanosine ⇌ Guanine + Ribose 1-phosphate  (cytosol)
   Genes: KKKWG1_RS05695

9. inosine:phosphate alpha-D-ribosyltransferase, EC 2.4.2.1, 2.4.2.15
   Phosphate + Inosine ⇌ HYXN + Ribose 1-phosphate  (cytosol)
   Genes: KKKWG1_RS05695

10. Deoxyinosine:orthophosphate ribosyltransferase, EC 2.4.2.1, 2.4.2.4
   Phosphate + Deoxyinosine ⇌ HYXN + deoxyribose-1-phosphate  (cytosol)
   Genes: KKKWG1_RS05695

11. Deoxyadenosine:orthophosphate ribosyltransferase, EC 2.4.2.1
   Phosphate + Deoxyadenosine ⇌ Adenine + deoxyribose-1-phosphate  (cytosol)
   Genes: KKKWG1_RS05695

12. AMP:diphosphate phospho-D-ribosyltransferase, EC 2.4.2.7, 2.4.2.8
   PRPP + Adenine → PPi + AMP + H+  (cytosol)
   Genes: KKKWG1_RS09095

13. Adenosine:phosphate alpha-D-ribosyltransferase, EC 2.4.2.1
   Phosphate + Adenosine ⇌ Adenine + Ribose 1-phosphate  (cytosol)
   Genes: KKKWG1_RS05695

14. Xanthosine:orthophosphate ribosyltransferase, EC 2.4.2.-, 2.4.2.1
   Phosphate + Xanthosine ⇌ XAN + Ribose 1-phosphate  (cytosol)
   Genes: KKKWG1_RS05695

15. XMP:pyrophosphate phosphoribosyltransferase, EC 2.4.2.22, 2.4.2.8
   PRPP + XAN → PPi + H+ + XMP  (cytosol)
   Genes: KKKWG1_RS10625

16. Xanthosine-5'-phosphate:L-glutamine amido-ligase (AMP-forming), EC 6.3.5.2
   H2O + ATP + L-Glutamine + XMP → PPi + AMP + L-Glutamate + 3 H+ + GMP  (cytosol)
   Genes: KKKWG1_RS10480

17. Guanosine 5'-monophosphate phosphohydrolase, EC 3.1.3.5
   H2O + GMP → Phosphate + Guanosine  (cytosol)
   Genes: KKKWG1_RS09110

18. ATP:GMP phosphotransferase, EC 2.7.4.8
   ATP + H+ + GMP ⇌ ADP + GDP  (cytosol)
   Genes: KKKWG1_RS05795

19. Xanthosine 5'-phosphate phosphohydrolase, EC 3.1.3.5
   H2O + XMP → Phosphate + Xanthosine  (cytosol)
   Genes: KKKWG1_RS09110

20. IMP:NAD+ oxidoreductase, EC 1.1.1.205
   H2O + NAD + IMP ⇌ NADH + H+ + XMP  (cytosol)
   Genes: KKKWG1_RS01475

21. rxn04457
   5-Hydroxy-2-oxo-4-ureido-2,5-dihydro-1H-imidazole-5-carboxylate → CO2 + (R)-Allantoin  (cytosol)

22. 5-phosphoribosylamine:diphosphate phospho-alpha-D-ribosyltransferase (glutamate-amidating), EC 2.4.2.14
   H2O + L-Glutamine + PRPP → PPi + L-Glutamate + H+ + 5-Phosphoribosylamine  (cytosol)
   Genes: KKKWG1_RS04905

23. 5-Phospho-D-ribosylamine:glycine ligase (ADP-forming), EC 6.3.4.13
   ATP + Glycine + 5-Phosphoribosylamine → ADP + Phosphate + H+ + GAR  (cytosol)
   Genes: KKKWG1_RS01270

24. 10-Formyltetrahydrofolate:5'-phosphoribosylglycinamide formyltransferase, EC 2.1.2.2
   10-Formyltetrahydrofolate + GAR ⇌ H+ + Tetrahydrofolate + N-Formyl-GAR  (cytosol)
   Genes: KKKWG1_RS03095

25. 10-Formyltetrahydrofolate:5'-phosphoribosyl-5-amino-4-imidazolecarboxamide formyltransferase, EC 2.1.2.3
   10-Formyltetrahydrofolate + AICAR ⇌ Tetrahydrofolate + FAICAR  (cytosol)
   Genes: KKKWG1_RS06330

26. IMP 1,2-hydrolase (decyclizing), EC 2.1.2.3, 3.5.4.10
   H2O + IMP ⇌ FAICAR  (cytosol)
   Genes: KKKWG1_RS06330

27. 5'-Phosphoribosylformylglycinamide:L-glutamine amido-ligase (ADP-forming), EC 6.3.5.3
   H2O + ATP + L-Glutamine + N-Formyl-GAR → ADP + Phosphate + L-Glutamate + H+ + 5'-Phosphoribosylformylglycinamidine  (cytosol)
   Genes: KKKWG1_RS05950

28. ATP:GDP phosphotransferase, EC 2.7.4.6
   ATP + GDP ⇌ ADP + GTP  (cytosol)
   Genes: KKKWG1_RS05905

29. Adenosine 5'-monophosphate phosphohydrolase, EC 3.1.3.5
   H2O + AMP → Phosphate + Adenosine  (cytosol)
   Genes: KKKWG1_RS09110

30. Adenosine aminohydrolase, EC 3.5.4.4
   H2O + H+ + Adenosine → NH3 + Inosine  (cytosol)
   Genes: KKKWG1_RS02745 and KKKWG1_RS02740

31. IMP:L-aspartate ligase (GDP-forming), EC 6.3.4.4
   GTP + L-Aspartate + IMP → Phosphate + GDP + 2 H+ + Adenylosuccinate  (cytosol)
   Genes: KKKWG1_RS03625

32. N6-(1,2-dicarboxyethyl)AMP AMP-lyase (fumarate-forming), EC 4.3.2.2
   Adenylosuccinate ⇌ AMP + Fumarate  (cytosol)
   Genes: KKKWG1_RS04960

33. 1-(5'-Phosphoribosyl)-5-amino-4-(N-succinocarboxamide)-imidazole AMP-lyase, EC 4.3.2.2
   SAICAR ⇌ H+ + Fumarate + AICAR  (cytosol)
   Genes: KKKWG1_RS04960

34. Inosine 5'-monophosphate phosphohydrolase, EC 3.1.3.5, 3.1.3.99
   H2O + IMP → Phosphate + Inosine  (cytosol)
   Genes: KKKWG1_RS09110

35. P1,P4-bis(5'-adenosyl)-tetraphosphate nucleotidebisphosphohydrolase, EC 3.6.1.41
   H2O + AppppA → 2 ADP  (cytosol)
   Genes: KKKWG1_RS00575

36. ATP:(d)GMP phosphotransferase, EC 2.7.4.12, 2.7.4.8
   ATP + H+ + dGMP ⇌ ADP + dGDP  (cytosol)
   Genes: KKKWG1_RS05795

37. ATP:dGDP phosphotransferase, EC 2.7.4.6
   ATP + dGDP ⇌ ADP + dGTP  (cytosol)
   Genes: KKKWG1_RS05905

38. 1-(5-Phosphoribosyl)-5-amino-4-carboxyimidazole:L-aspartate ligase (ADP-forming), EC 6.3.2.6
   ATP + L-Aspartate + 5'-Phosphoribosyl-4-carboxy-5-aminoimidazole → ADP + Phosphate + H+ + SAICAR  (cytosol)
   Genes: KKKWG1_RS05975

39. ATP:IDP phosphotransferase, EC 2.7.4.6
   ATP + IDP ⇌ ADP + ITP  (cytosol)
   Genes: KKKWG1_RS05905

40. ADPribose ribophosphohydrolase, EC 3.6.1.-, 3.6.1.13, 3.6.1.21
   H2O + ADPribose → AMP + 2 H+ + ribose-5-phosphate  (cytosol)
   Genes: KKKWG1_RS05260

41. 2'-Deoxyadenosine 5'-diphosphate:oxidized-thioredoxin 2'-oxidoreductase, EC 1.17.4.1
   ADP + trdrd → H2O + dADP + trdox  (cytosol)
   Genes: KKKWG1_RS04240 or KKKWG1_RS07670

42. ATP:dAMP phosphotransferase, EC 2.7.4.11, 2.7.4.3
   ATP + H+ + dAMP ⇌ ADP + dADP  (cytosol)
   Genes: KKKWG1_RS08925

43. ATP:dADP phosphotransferase, EC 2.7.4.6
   ATP + dADP ⇌ ADP + dATP  (cytosol)
   Genes: KKKWG1_RS05905

44. ATP:GTP 3'-diphosphotransferase, EC 2.7.6.5
   ATP + GTP ⇌ AMP + 2 H+ + Guanosine 5'-triphosphate,3'-diphosphate  (cytosol)
   Genes: KKKWG1_RS10530 or KKKWG1_RS05785

45. 2',3'-Cyclic AMP 3'-nucleotidohydrolase, EC 3.1.4.16
   H2O + 2',3'-Cyclic AMP → H+ + 3'-AMP  (cytosol)
   Genes: KKKWG1_RS01435

46. 2',3'-Cyclic GMP 3'-nucleotidohydrolase, EC 3.1.4.16
   H2O + 2',3'-Cyclic GMP → H+ + Gp  (cytosol)
   Genes: KKKWG1_RS01435

47. 2'-Deoxyadenosine 5'-monophosphate phosphohydrolase, EC 3.1.3.5
   H2O + dAMP → Phosphate + Deoxyadenosine  (cytosol)
   Genes: KKKWG1_RS09110

48. Deoxyadenosine aminohydrolase, EC 3.5.4.4
   H2O + H+ + Deoxyadenosine → NH3 + Deoxyinosine  (cytosol)
   Genes: KKKWG1_RS02745 and KKKWG1_RS02740

49. 2'-Deoxyguanosine 5'-diphosphate:oxidized-thioredoxin 2'-oxidoreductase, EC 1.17.4.1
   GDP + trdrd → H2O + dGDP + trdox  (cytosol)
   Genes: KKKWG1_RS04240 or KKKWG1_RS07670